One subsystem of AGORA2 Bacteroides thetaiotaomicron CL09T03C10, a genome-scale metabolic model of Bacteroides thetaiotaomicron CL09T03C10, version 2.01: 4 reactions and 3 genes.

reaction | equation | compartment | EC | gene rule | PMID
Adenine Phosphoribosyltransferase | Adenine + 5-Phospho-alpha-D-ribose 1-diphosphate => AMP + Diphosphate | cytosol | 2.4.2.7, 2.4.2.8 | HMPREF1057_RS09710 | -
Guanine Phosphoribosyltransferase | Guanine + 5-Phospho-alpha-D-ribose 1-diphosphate => GMP + Diphosphate | cytosol | 2.4.2.22, 2.4.2.7, 2.4.2.8 | HMPREF1057_RS04640 | -
Hypoxanthine Phosphoribosyltransferase (Hypoxanthine) | Hypoxanthine + 5-Phospho-alpha-D-ribose 1-diphosphate => IMP + Diphosphate | cytosol | 2.4.2.8 | HMPREF1057_RS04640 | -
uracil phosphoribosyltransferase | 5-Phospho-alpha-D-ribose 1-diphosphate + uracil => Diphosphate + UMP | cytosol | 2.4.2.9 | unknown gene and HMPREF1057_RS11395 | -

Subsystem: Nucleotide salvage pathway